A KEGG organism pathway
Organism: Dehalococcoides mccartyi BTF08 (Prokaryotes > Bacteria > Chloroflexota > Dehalococcoides)
Projected from a reference pathway through KEGG orthologs, so not all of it need apply to this organism.

Reaction sequence 1:
Step 1: L-Glutamate => L-Glutamyl 5-phosphate. ATP + L-Glutamate <=> ADP + L-Glutamyl 5-phosphate (R00239, EC 2.7.2.11). Catalysed by glutamate 5-kinase: proB (btf_1160).
Step 2: L-Glutamyl 5-phosphate => L-Glutamate 5-semialdehyde. L-Glutamate 5-semialdehyde + Orthophosphate + NADP+ <=> L-Glutamyl 5-phosphate + NADPH + H+ (R03313, EC 1.2.1.41). Catalysed by glutamate-5-semialdehyde dehydrogenase: proA (btf_1166).
Step 3: L-Glutamate 5-semialdehyde <=> (S)-1-Pyrroline-5-carboxylate. L-Glutamate 5-semialdehyde <=> (S)-1-Pyrroline-5-carboxylate + H2O (R03314). Non-enzymatic.
Step 4: (S)-1-Pyrroline-5-carboxylate <=> L-Proline. L-Proline + NADP+ <=> (S)-1-Pyrroline-5-carboxylate + NADPH + H+ (R01251, EC 1.5.1.2). Catalysed by pyrroline-5-carboxylate reductase: proC (btf_133).

Further reactions:
- (S)-1-Pyrroline-5-carboxylate <=> L-Proline. L-Proline + NAD+ <=> (S)-1-Pyrroline-5-carboxylate + NADH + H+ (R01248, EC 1.5.1.2). Catalysed by pyrroline-5-carboxylate reductase: proC.
- L-1-Pyrroline-3-hydroxy-5-carboxylate => Hydroxyproline. Hydroxyproline + NAD+ <=> L-1-Pyrroline-3-hydroxy-5-carboxylate + NADH + H+ (R03291, EC 1.5.1.2). Catalysed by pyrroline-5-carboxylate reductase: proC.
- L-1-Pyrroline-3-hydroxy-5-carboxylate => Hydroxyproline. Hydroxyproline + NADP+ <=> L-1-Pyrroline-3-hydroxy-5-carboxylate + NADPH + H+ (R03293, EC 1.5.1.2). Catalysed by pyrroline-5-carboxylate reductase: proC.

Name of this pathway: Arginine and proline metabolism - Dehalococcoides mccartyi BTF08
KEGG pathway dmc00330
Class: Metabolism > Amino acid metabolism

Modules complete in this genome:
- Proline biosynthesis, glutamate => proline (M00015)
